One subsystem of Path2Models BMID000000140402, a genome-scale metabolic model of Clostridium sticklandii (strain ATCC 12662 / DSM 519 / JCM 1433 / NCIB 10654): 15 reactions and 17 genes.
The model assigns no subsystems; reactions are grouped by the KEGG pathway of their KEGG reaction, so a group may be only a fragment of its pathway. Arrows are two-way because the pipeline did not curate directions.

1. pyruvate:pyruvate acetaldehydetransferase (decarboxylating), EC 2.2.1.6, 4.1.3.18
   H(+) + 2 pyruvate <-> CO(2) + 2-acetyllactate  (intracellular)
   Genes: CLOST_1423 or MetaCyc_GJE9_1475_MONOMER
   KEGG R00006, R00226

2. 2,3-Dihydroxy-3-methylbutanoate:NADP+ oxidoreductase (isomerizing), EC 1.1.1.86
   H(+) + 2-acetyllactate + NADPH <-> NADP(+) + 2,3-dihydroxy-3-methylbutanoate  (intracellular)
   Genes: CLOST_1421 or MetaCyc_GJE9_1473_MONOMER
   KEGG R03051, R04439

3. 2,3-Dihydroxy-3-methylbutanoate hydro-lyase, EC 4.2.1.9
   2,3-dihydroxy-3-methylbutanoate <-> H2O + 3-methyl-2-oxobutanoate  (intracellular)
   Genes: CLOST_1422 or MetaCyc_GJE9_1474_MONOMER
   KEGG R01209, R04441

4. L-Valine:2-oxoglutarate aminotransferase, EC 2.6.1.42, 2.6.1.6
   3-methyl-2-oxobutanoate + L-glutamate <-> L-valine zwitterion + 2-oxoglutarate  (intracellular)
   Genes: CLOST_0171 or MetaCyc_GJE9_179_MONOMER
   KEGG R01214

5. N-[(R)-4'-Phosphopantothenoyl]-L-cysteine carboxy-lyase, EC 4.1.1.36
   H(+) + N-[(R)-4-phosphonatopantothenoyl]-L-cysteinate <-> CO(2) + D-pantetheine 4'-phosphate  (intracellular)
   Genes: CLOST_1858 or MetaCyc_GJE9_1916_MONOMER
   KEGG R03269

6. ATP:pantothenate 4'-phosphotransferase, EC 2.7.1.33, 2.7.1.34
   H(+) + D-pantetheine 4'-phosphate + ADP <-> pantetheine + ATP  (intracellular)
   Genes: CLOST_0949
   KEGG R02971

7. ATP:pantetheine-4'-phosphate adenylyltransferase, EC 2.7.7.3
   H(+) + ATP + D-pantetheine 4'-phosphate <-> diphosphate(3-) + 3'-dephospho-CoA(2-)  (intracellular)
   Genes: CLOST_1839 or MetaCyc_GJE9_1897_MONOMER
   KEGG R03035

8. ATP:dephospho-CoA 3'-phosphotransferase, EC 2.7.1.24
   H(+) + CoA + ADP <-> ATP + 3'-dephospho-CoA(2-)  (intracellular)
   Genes: CLOST_1406 or MetaCyc_GJE9_1456_MONOMER
   KEGG R00130

9. Dephospho-CoA nucleotidohydrolase, EC 3.6.1.9
   H2O + 3'-dephospho-CoA(2-) <-> 2 H(+) + AMP + D-pantetheine 4'-phosphate  (intracellular)
   Genes: CLOST_1839
   KEGG R03036

10. [Acyl-carrier-protein] 4'-pantetheine-phosphohydrolase, EC 3.1.4.14
   H2O + holo-[acyl-carrier protein] <-> apo-[acyl-carrier protein] + D-pantetheine 4'-phosphate  (intracellular)
   KEGG R01623

11. CoA:apo-[acyl-carrier-protein] pantetheinephosphotransferase, EC 2.7.8.-, 2.7.8.7
   CoA + apo-[acyl-carrier protein] <-> adenosine 3',5'-bisphosphate + holo-[acyl-carrier protein]  (intracellular)
   Genes: CLOST_2113 or MetaCyc_GJE9_2178_MONOMER
   KEGG R01625

12. (R)-4'-Phosphopantothenate:L-cysteine ligase, EC 6.3.2.5
   H(+) + diphosphate(3-) + AMP + N-[(R)-4-phosphonatopantothenoyl]-L-cysteinate <-> ATP + (R)-4'-phosphopantothenate + L-cysteine zwitterion  (intracellular)
   Genes: CLOST_1858
   KEGG R04230

13. (R)-4'-Phosphopantothenate:L-cysteine ligase, EC 6.3.2.5
   (R)-4'-phosphopantothenate + L-cysteine zwitterion + CTP(3-) <-> H(+) + diphosphate(3-) + CMP + N-[(R)-4-phosphonatopantothenoyl]-L-cysteinate  (intracellular)
   Genes: CLOST_1858 or MetaCyc_GJE9_1916_MONOMER
   KEGG R04231

14. ATP:pantothenate 4'-phosphotransferase, EC 2.7.1.33
   H(+) + N-[(R)-4-phosphonatopantothenoyl]-L-cysteinate + ADP <-> ATP + N-[(R)-pantothenoyl]-L-cysteinate  (intracellular)
   Genes: CLOST_0949
   KEGG R04391

15. ATP:pantothenate 4'-phosphotransferase, EC 2.7.1.33
   H(+) + (R)-4'-phosphopantothenate + ADP <-> ATP + (R)-pantothenate  (intracellular)
   Genes: CLOST_0949
   KEGG R03018

Genes: CLOST_0171, MetaCyc_GJE9_179_MONOMER, CLOST_1422, MetaCyc_GJE9_1474_MONOMER, CLOST_1423, MetaCyc_GJE9_1475_MONOMER, CLOST_1406, MetaCyc_GJE9_1456_MONOMER, CLOST_2113, MetaCyc_GJE9_2178_MONOMER, CLOST_0949, CLOST_1858, MetaCyc_GJE9_1916_MONOMER, CLOST_1421, MetaCyc_GJE9_1473_MONOMER, CLOST_1839, MetaCyc_GJE9_1897_MONOMER

Subsystem: Pantothenate and CoA biosynthesis